Path2Models BMID000000141471: Sphingolipid metabolism
Organism: Streptococcus pseudopneumoniae (strain IS7493)
3 reactions and 2 genes.
The model assigns no subsystems; reactions are grouped by the KEGG pathway of their KEGG reaction, so a group may be only a fragment of its pathway. Arrows are two-way because the pipeline did not curate directions.

reaction | equation | compartment | EC | gene rule | PMID
Acylneuraminyl hydrolase | H2O + GM4 <=> H(+) + N-acetylneuraminate + D-galactosyl-N-acylsphingosine | intracellular | 3.2.1.18 | nanB | -
R06099 | H2O + lactosyl-N-acylsphingosine <=> beta-D-glucosyl-(1<->1)-ceramide + D-galactopyranose | intracellular | 3.2.1.23 | bgaA | -
UDP-galactose:beta-D-glucosyl-(1<->1)-ceramide beta-1,4-galactosyltransferase | H(+) + UDP + lactosyl-N-acylsphingosine <=> beta-D-glucosyl-(1<->1)-ceramide + UDP-alpha-D-galactose | intracellular | 2.4.1.274, 2.4.1.275 | bgaA | -

Genes: nanB, bgaA